Exchange/demand reaction in Enterobacter cloacae subsp cloacae 08XA1
Subsystem of AGORA2 Enterobacter cloacae subsp cloacae 08XA1, a genome-scale metabolic model of Enterobacter cloacae subsp cloacae 08XA1, version 2.01. It holds 229 reactions and 111 genes.

1. Demand for ATP, Cytosolic
   ATP + H2O => ADP + H+ + phosphate  (cytosol)

2. DNA replication
   => DNA replication  (cytosol)
   Genes: unknown gene and A965_RS0115685 and A965_RS0101720 and (WP_003862574.1 or A965_RS0115425) and unknown genes and (A965_RS0117460 or WP_017384217.1) and A965_RS0115600 and A965_RS0107955 and A965_RS0112145 and (WP_015572288.1 or A965_RS0109500) and A965_RS0111195 and A965_RS0121345 and (WP_006808766.1 or A965_RS0112130) and A965_RS0112755 and unknown gene and A965_RS0106995 and A965_RS0110110 and unknown genes and A965_RS0112140 and A965_RS0102985 and unknown gene

3. Protein biosynthesis
   => Protein biosynthesis  (cytosol)
   Genes: A965_RS0102710 and (A965_RS0114140 or A965_RS0116630) and A965_RS0110525 and A965_RS0112535 and A965_RS0112580 and A965_RS0103890 and A965_RS0112545 and A965_RS0110065 and A965_RS0112525 and (WP_017383727.1 or A965_RS0112480) and A965_RS0120780 and A965_RS0118530 and A965_RS0112625 and A965_RS0121395 and A965_RS0112620 and A965_RS0112630 and A965_RS0114590 and A965_RS0120790 and A965_RS0113535 and A965_RS0116815 and unknown gene and A965_RS0111500 and A965_RS0106290 and A965_RS0120785 and A965_RS0120800 and (A965_RS01000000123950 or A965_RS01000000124045) and A965_RS0104120 and A965_RS0105515 and A965_RS0103980 and A965_RS0106305 and A965_RS0112565 and A965_RS0122110 and A965_RS0112560 and A965_RS0112555 and A965_RS0112640 and unknown gene and A965_RS0102705 and A965_RS0115430 and A965_RS0112550 and A965_RS0112830 and A965_RS0112600 and A965_RS0112595 and A965_RS0120295 and A965_RS0115960 and A965_RS0103895 and A965_RS0112635 and A965_RS0112575 and A965_RS0114605 and A965_RS0112605 and A965_RS0111495 and A965_RS0101710 and A965_RS0116810 and A965_RS0120775 and A965_RS0104125 and A965_RS0118835 and A965_RS0115955 and unknown gene and A965_RS0101535 and A965_RS0112610 and A965_RS0104640 and A965_RS0113545 and A965_RS0114595 and (A965_RS0107000 or A965_RS0107880) and A965_RS01000000124040 and A965_RS0112615 and A965_RS0115950 and A965_RS0108105 and A965_RS0122275 and A965_RS0112645 and A965_RS0112735 and A965_RS0112530 and A965_RS0112590 and A965_RS0109125 and A965_RS0112515 and A965_RS0112585 and unknown gene and A965_RS0112570

4. RNA transcription
   => RNA transcription  (cytosol)
   Genes: unknown genes and A965_RS0106295 and (WP_003861798.1 or A965_RS0101555) and (A965_RS0110780 or rnc [WP_003860711.1]) and (A965_RS0115420 or WP_015571912.1) and unknown gene and A965_RS0115500 and A965_RS0109900 and A965_RS0115940 and A965_RS0115945 and A965_RS0112520 and (A965_RS0112150 or WP_006808764.1)

Boundary reactions, cytosol, leaves the system: 2-(Hydroxymethyl)phenol; 4-Hydroxy-benzyl alcohol; 5-deoxyribose; 5-Methylthio-D-ribose; S-Adenosyl-4-methylthio-2-oxobutanoate; Hydroquinone; Sodium; Biotin; 5-Deoxyadenosine; KDO(2)-lipid IV(A) with laurate; [ThiS protein].

Boundary reactions, cytosol, both ways: 4,5-dihydroxy-2,3-pentanedione; Produced biomass; Sulfur; Thiocarboxy-[ThiS protein].

Boundary reactions, extracellular space, both ways: (S)-propane-1,2-diol; 1,5-Diaminopentane; 2-Dehydro-3-deoxy-D-gluconate; 2-Demethylmenaquinone 8; (3,4-dihydroxyphenyl)acetate; L-dopa; 3-Hydroxyphenylacetate; (4-hydroxyphenyl)acetaldehyde; 5-Aminosalicylic Acid (Mesalamine); 5-Fluorouracil; 7-Aminoclonazepam; chenodeoxycholate; L-cysteate(1-); Acetate; N-Acetyl-5-Aminosalicylic Acid; Acetaldehyde; N-acetyl-D-glucosamine; N-Acetylisoniazid; (R)-Acetoin; Adenosine; Adenosylcobalamin; 2-Oxoglutarate; D-alanine; L-alanine; L-alanyl-L-aspartate; L-alanyl-L-glutamine; L-alanyl-L-glutamate; L-alanylglycine; L-alanyl-L-histidine; L-alanyl-L-leucine; L-alanyl-L-threonine; 7-Amino Nitrozepam; L-arabinose; Arabinotriose; Arbutin; L-arginine; L-asparagine; arsenite; arsenate; L-aspartate; R R 2 3 Butanediol; butanesulfonate; benzoate; Benzamide; calcium(2+); Cob(I)alamin; Cob(II)alamin; Cadmium; cellobiose; L-cysteinylglycine; Chloramphenicol; Choline; Cholate; Citrate; Chloride; Carbon dioxide; Co2+; cytosine; Cu2+; Cytidine; Clonazepam; 2-deoxyadenosine; deoxycholic acid; Deoxycytidine; Gemcitabine; 2,2-Difluorodeoxyuridine; glycochenodeoxycholate; Deoxyguanosine; Diacetyl; Deoxyinosine; Dimethyl sulfide; Dimethyl sulfoxide; Dopamine; 2-deoxy-D-ribose; Deoxyuridine; ethanesulfonate; Ethanol; 5-Fluorocytosine; Fe2+; Fe3+; Ferrichrome; Formate; D-Fructose; L-Fucose 1-phosphate; Fumarate; D-Glucose 6-phosphate; D-Galactose; D-Galactarate; D-Galactonate; galactitol; D-Galacturonate; D-Glucosamine; glycolaldehyde; glycocholate; D-glucose; D-gluconate; D-glucarate(2-); D-glucuronate; L-glutamine; L-glutamate; Glycine; Glycyl-L-asparagine; Glycyl-L-aspartate; glycine betaine; Glycerol; Glycerol 3-phosphate; Gly-Cys; Glycyl-L-glutamine; Glycyl-L-glutamate; Glycylleucine; Glycyl-L-methionine; Glycylphenylalanine; Glycylproline; Glycyl-L-tyrosine; Guanosine; proton; Water; Hexadecanoate (n-C16:0); hexanesulfonate; Hg2+; L-histidine; Hypoxanthine; L-isoleucine; Inosine; Isethionic acid; Isoniazid; potassium; D-lactate; L-lactate; Lactulose; Lactose; L-leucine; L-lysine; L-malate; Maltose; Maltohexaose; maltotriose; D-Mannose; D-Mannose 6-phosphate; mannotriose (beta-1,4); Melibiose; methanol; D-Methionine; L-methionine; L-methionyl-L-alanine; L-methionine-R-sulfoxide; L-Methionine Sulfoxide; magnesium; Mn2+; D-Mannitol.

Boundary reactions, extracellular space, both ways: 3-(n-Morpholino)Propanesulfonic Acid; Menaquinone 8; methanesulfonate; Sodium; Nitrosochloramphenicol; Ammonium; nickel; NMN; Nitrite; Nitrate; Nitrazepam, Benzalin, Neozepam; O2; octadecanoate (n-C18:0); Ornithine; oxalate(2-); Lead; p-Cresol; L-phenylalanine; Protoheme; hydrogenphosphate; Pimelate; (R)-Pantothenate; Diphosphate; Phenylpropanoate; L-proline; Putrescine; Raffinose; D-ribose; L-Rhamnose; Salicin; D-glucitol; selenate; selenite; D-serine; L-serine; Siroheme; sulfate; Spermidine; Stachyose; Succinate; Sucrose; sulfoacetate; Taurine; taurocholate; taurochenodeoxycholate; Taurodeoxycholic acid; Thiamin; L-threonine; Thymidine; Trehalose; L-tryptophan; thiosulfate(2-); tetradecanoate (n-C14:0); L-tyrosine; uracil; Uridine; L-valine; Xanthine; aldehydo-D-xylose; Zinc.

Genes: A965_RS0115685, A965_RS0101720, WP_003862574.1, A965_RS0115425, A965_RS0117460, WP_017384217.1, A965_RS0115600, A965_RS0107955, A965_RS0112145, WP_015572288.1, A965_RS0109500, A965_RS0111195, A965_RS0121345, WP_006808766.1, A965_RS0112130, A965_RS0112755, A965_RS0106995, A965_RS0110110, A965_RS0112140, A965_RS0102985, A965_RS0102710, A965_RS0114140, A965_RS0116630, A965_RS0110525, A965_RS0112535, A965_RS0112580, A965_RS0103890, A965_RS0112545, A965_RS0110065, A965_RS0112525, WP_017383727.1, A965_RS0112480, A965_RS0120780, A965_RS0118530, A965_RS0112625, A965_RS0121395, A965_RS0112620, A965_RS0112630, A965_RS0114590, A965_RS0120790, A965_RS0113535, A965_RS0116815, A965_RS0111500, A965_RS0106290, A965_RS0120785, A965_RS0120800, A965_RS01000000123950, A965_RS01000000124045, A965_RS0104120, A965_RS0105515, A965_RS0103980, A965_RS0106305, A965_RS0112565, A965_RS0122110, A965_RS0112560, A965_RS0112555, A965_RS0112640, A965_RS0102705, A965_RS0115430, A965_RS0112550, A965_RS0112830, A965_RS0112600, A965_RS0112595, A965_RS0120295, A965_RS0115960, A965_RS0103895, A965_RS0112635, A965_RS0112575, A965_RS0114605, A965_RS0112605, A965_RS0111495, A965_RS0101710, A965_RS0116810, A965_RS0120775, A965_RS0104125, A965_RS0118835, A965_RS0115955, A965_RS0101535, A965_RS0112610, A965_RS0104640, A965_RS0113545, A965_RS0114595, A965_RS0107000, A965_RS0107880, A965_RS01000000124040, A965_RS0112615, A965_RS0115950, A965_RS0108105, A965_RS0122275, A965_RS0112645, A965_RS0112735, A965_RS0112530, A965_RS0112590, A965_RS0109125, A965_RS0112515, A965_RS0112585, A965_RS0112570, A965_RS0106295, WP_003861798.1, A965_RS0101555, A965_RS0110780, rnc, A965_RS0115420, WP_015571912.1, A965_RS0115500, A965_RS0109900, A965_RS0115940, A965_RS0115945, A965_RS0112520, A965_RS0112150, WP_006808764.1